One subsystem of output_orthofinder_from_HS (PaulineGHG/aucomana), a genome-scale metabolic model of an organism or community that the file does not name: 3 reactions and 3 genes.

- adenosine + H+ + H2O => inosine + ammonium in the cytosol. adenosine deaminase, encoded by c2015.
- inosine + ATP => H+ + IMP + ADP in the cytosol. inosine kinase, encoded by c0597.
- adenosine + phosphate <=> adenine + α-D-ribose-1-phosphate in the cytosol. purine nucleoside phosphorylase, encoded by c5468.

Genes: c2015, c5468, c0597

Subsystem: adenine and adenosine salvage V